Glutathione metabolism in Staphylococcus aureus subsp aureus VCU006
Subsystem of AGORA2 Staphylococcus aureus subsp aureus VCU006, a genome-scale metabolic model of Staphylococcus aureus subsp aureus VCU006, version 2.01. It holds 6 reactions and 4 genes.

reaction | equation | compartment | EC | gene rule | PMID
(5-Glutamyl)-peptide:amino-acid 5-glutamyltransferase | L-3-Cyanoalanine + L-glutamate + H+ ⇌ gamma-Glutamyl-beta-cyanoalanine + H2O | cytosol | 2.3.2.2 | SEVCU006_RS07440 | -
(5-Glutamyl)-peptide:amino-acid 5-glutamyltransferase | L-3-Cyanoalanine + L-glutamate + 2 H+ → gamma-Glutamyl-3-aminopropiononitrile + CO2 + H2O | cytosol | 2.3.2.2 | SEVCU006_RS07440 | -
Alanyl Aminopeptidase (Cys-Gly) | L-cysteinylglycine + H2O → L-cysteine + Glycine | cytosol | 3.4.11.1, 3.4.11.2, 3.4.11.23, 3.4.13.-, 3.4.13.18 | SEVCU006_RS03445 or SEVCU006_RS11645 or SEVCU006_RS14170 | -
Gamma-Glutamylcysteine Synthetase | ATP + L-cysteine + L-glutamate → ADP + gamma-L-Glutamyl-L-cysteine + H+ + phosphate | cytosol | 6.3.2.2 | - | -
Glutathione Synthetase | ATP + gamma-L-Glutamyl-L-cysteine + Glycine → ADP + Reduced glutathione + H+ + phosphate | cytosol | 6.3.2.3 | - | -
Gamma-glutamyltransferase | L-cysteinylglycine + L-glutamate → Reduced glutathione + H2O | cytosol | 2.3.2.2 | SEVCU006_RS07440 | -

Genes: SEVCU006_RS07440, SEVCU006_RS03445, SEVCU006_RS11645, SEVCU006_RS14170